Toluene degradation - Pseudomonas aeruginosa MTB-1
KEGG pathway paem00623
Organism: Pseudomonas aeruginosa MTB-1 (Prokaryotes > Bacteria > other Gammaproteobacteria > Pseudomonas)
Derived from the reference map by orthology, which does not show that the pathway is active here.
Class: Metabolism > Xenobiotics biodegradation and metabolism

[Reactions]
- 4-Methylcatechol => 3-Methyl-cis,cis-hexadienedioate. 4-Methylcatechol + Oxygen <=> 3-Methyl-cis,cis-hexadienedioate (R05299, EC 1.13.11.1). Catalysed by catechol 1,2-dioxygenase: U769_12690.
- 3-Methyl-cis,cis-hexadienedioate => 4-Methylmuconolactone. 4-Methylmuconolactone <=> 3-Methyl-cis,cis-hexadienedioate (R05300, EC 5.5.1.1). Catalysed by muconate cycloisomerase: U769_12680.
- 3-Methyl-cis,cis-hexadienedioate <=> 3-Methylmuconolactone (R09229, EC 5.5.1.1). Catalysed by muconate cycloisomerase: U769_12680.
- 3-Chloro-2-methyldienelactone => 3-Chloro-2-methylmaleylacetate. 3-Chloro-2-methyldienelactone + H2O <=> 3-Chloro-2-methylmaleylacetate (R09220, EC 3.1.1.45). Catalysed by carboxymethylenebutenolidase: U769_11745.
- 2-Chloro-5-methyl-cis-dienelactone => 2-Chloro-5-methylmaleylacetate. 2-Chloro-5-methyl-cis-dienelactone + H2O <=> 2-Chloro-5-methylmaleylacetate (R09222, EC 3.1.1.45). Catalysed by carboxymethylenebutenolidase: U769_11745.
